Generated by homology with MetaCyc database (JunGeng/Microbiota-D3): coenzyme A biosynthesis I (prokaryotic)
Organism: Limosilactobacillus vaginalis DSM 5837 = ATCC 49540
4 reactions and 3 genes.

reaction | equation | compartment | EC | gene rule | PMID
P-PANTOCYSLIG-RXN: phosphopantothenoylcysteine synthetase | (R)-4'-phosphopantothenate + CTP + L-cysteine → CMP + diphosphate + H+ + (R)-4'-phosphopantothenoyl-L-cysteine | system | 6.3.2.5 | WP_003717337.1 | -
P-PANTOCYSDECARB-RXN: phosphopantothenoylcysteine decarboxylase;4'-phosphopantothenoylcysteine decarboxylase | H+ + (R)-4'-phosphopantothenoyl-L-cysteine → CO2 + 4'-phosphopantetheine | system | 4.1.1.36 | WP_003717337.1 | -
PANTEPADENYLYLTRAN-RXN: 4'-phosphopantetheine adenylyltransferase;pantetheine-phosphate adenylyltransferase;4'-phosphopantotheine adenylyltransferase | ATP + 4'-phosphopantetheine + H+ → 3'-dephospho-CoA + diphosphate | system | 2.7.7.3 | coaD | -
DEPHOSPHOCOAKIN-RXN: dephospho-CoA kinase | ATP + 3'-dephospho-CoA → ADP + CoA + H+ | system | 2.7.1.24 | coaE | -